superpathway of 5-aminoimidazole ribonucleotide biosynthesis in Bilophila wadsworthia ATCC 49260
Subsystem of Generated by homology with MetaCyc database (JunGeng/Microbiota-D3), a genome-scale metabolic model of Bilophila wadsworthia ATCC 49260. It holds 4 reactions and 4 genes.

reaction | equation | compartment | EC | gene rule | PMID
phosphoribosylaminemdashglycine ligase;phosphoribosylglycinamidine synthetase;phosphoribosylglycinamide ligase | 5-phospho-beta-D-ribosylamine + ATP + glycine -> N1-(5-phospho-beta-D-ribosyl)glycinamide + ADP + H+ + phosphate | system | 6.3.4.13 | WP_005028100.1 | -
phosphoribosylformylglycinamidine synthase;phosphoribosylformylglycinamide synthetase;phosphoribosylformylglycinamidine synthetase | N2-formyl-N1-(5-phospho-beta-D-ribosyl)glycinamide + ATP + L-glutamine + H2O -> 2-(formamido)-N1-(5-phospho-beta-D-ribosyl)acetamidine + ADP + L-glutamate + H+ + phosphate | system | 6.3.5.3 | WP_005026795.1 | -
phosphoribosylformylglycinamidine cyclo-ligase;phosphoribosylformylglycinamide cyclo-ligase;phosphoribosylaminoimidazole synthetase | 2-(formamido)-N1-(5-phospho-beta-D-ribosyl)acetamidine + ATP -> 5-amino-1-(5-phospho-beta-D-ribosyl)imidazole + ADP + H+ + phosphate | system | 6.3.3.1 | WP_005027022.1 | -
amidophosphoribosyltransferase;phosphoribosylpyrophosphate amidotransferase | 5-phospho-beta-D-ribosylamine + L-glutamate + diphosphate <-> L-glutamine + 5-phospho-alpha-D-ribose 1-diphosphate + H2O | system | 2.4.2.14 | purF | -